One subsystem of SRR9275493.asm1 (Gibbons-Lab/2021_microbiome_course_data), a genome-scale metabolic model of an organism or community that the file does not name: 3 reactions and 1 gene.
The model file names no subsystems; reactions are grouped by the subsystem or pathway that their identifiers have in BiGG, VMH, KEGG or MetaCyc, so a group may be only a fragment of its pathway.

1. Adenylate kinase (d form)
   DAMP + DATP ⇌ 2 DADP  (cytosol)
   Genes: k141_84_48

2. Adenylate kinase
   CMP + CTP ⇌ 2 CDP  (cytosol)
   Genes: k141_84_48

3. Adenylate kinase
   CTP + DCMP ⇌ CDP + DCDP  (cytosol)
   Genes: k141_84_48

Subsystem: Nucleotides